One subsystem of Aliivibrio_sp_A37_bc81_testmultiplegenomes (TheMEMOLab/SalmonMicrobialGenomeAtlas_SMGA), a genome-scale metabolic model of an organism or community that the file does not name: 13 reactions and 10 genes.

1. ATP:2-deoxy-5-hydroxymethylcytidine-5-diphosphate phosphotransferase
   2-Deoxy-5-hydroxymethylcytidine-5-diphosphate + ATP <-> 2-Deoxy-5-hydroxymethylcytidine-5-triphosphate + ADP  (cytosol)
   Genes: Aliivibrio_sp._A37_bc81__testmultiplegenomes.RAST.CDS.2689

2. Cytosine Deaminase, EC 3.5.4.1
   cytosine + H2O + H+ -> Ammonium + uracil  (cytosol)
   Genes: Aliivibrio_sp._A37_bc81__testmultiplegenomes.RAST.CDS.2599

3. Pyrimidine-Nucleoside Phosphorylase (Uracil), EC 2.4.2.2, 2.4.2.3
   phosphate + Uridine <-> alpha-D-Ribose 1-phosphate + uracil  (cytosol)
   Genes: Aliivibrio_sp._A37_bc81__testmultiplegenomes.RAST.CDS.989

4. dCMP deaminase irreversible
   dCMP + H2O + H+ -> dUMP + Ammonium  (cytosol)
   Genes: Aliivibrio_sp._A37_bc81__testmultiplegenomes.RAST.CDS.4023

5. 5-Nucleotidase (dUMP), EC 3.1.3.5, 3.1.3.89
   dUMP + H2O -> Deoxyuridine + phosphate  (cytosol)
   Genes: Aliivibrio_sp._A37_bc81__testmultiplegenomes.RAST.CDS.1551 or Aliivibrio_sp._A37_bc81__testmultiplegenomes.RAST.CDS.1551 or (Aliivibrio_sp._A37_bc81__testmultiplegenomes.RAST.CDS.162 or Aliivibrio_sp._A37_bc81__testmultiplegenomes.RAST.CDS.3237) or (Aliivibrio_sp._A37_bc81__testmultiplegenomes.RAST.CDS.1551 or Aliivibrio_sp._A37_bc81__testmultiplegenomes.RAST.CDS.2105)

6. 5-Methylcytosine aminohydrolase
   5-Methylcytosine + H2O + H+ -> Ammonium + Thymine  (cytosol)
   Genes: Aliivibrio_sp._A37_bc81__testmultiplegenomes.RAST.CDS.2599

7. Thymidine Phosphorylase, EC 2.4.2.2, 2.4.2.4
   phosphate + Thymidine <-> 2-Deoxy-D-ribose 1-phosphate + Thymine  (cytosol)
   Genes: Aliivibrio_sp._A37_bc81__testmultiplegenomes.RAST.CDS.2573

8. 5-Nucleotidase (UMP), EC 3.1.3.5
   H2O + UMP -> phosphate + Uridine  (cytosol)
   Genes: (Aliivibrio_sp._A37_bc81__testmultiplegenomes.RAST.CDS.1551 or Aliivibrio_sp._A37_bc81__testmultiplegenomes.RAST.CDS.2105) or (Aliivibrio_sp._A37_bc81__testmultiplegenomes.RAST.CDS.3237 or Aliivibrio_sp._A37_bc81__testmultiplegenomes.RAST.CDS.162) or Aliivibrio_sp._A37_bc81__testmultiplegenomes.RAST.CDS.1551

9. 5-Nucleotidase (dCMP), EC 3.1.3.5, 3.1.3.89
   dCMP + H2O -> Deoxycytidine + phosphate  (cytosol)
   Genes: Aliivibrio_sp._A37_bc81__testmultiplegenomes.RAST.CDS.1551 or (Aliivibrio_sp._A37_bc81__testmultiplegenomes.RAST.CDS.162 or Aliivibrio_sp._A37_bc81__testmultiplegenomes.RAST.CDS.3237) or (Aliivibrio_sp._A37_bc81__testmultiplegenomes.RAST.CDS.1551 or Aliivibrio_sp._A37_bc81__testmultiplegenomes.RAST.CDS.2105)

10. Deoxycytidine Deaminase, EC 3.5.4.5
   Deoxycytidine + H2O + H+ -> Deoxyuridine + Ammonium  (cytosol)
   Genes: Aliivibrio_sp._A37_bc81__testmultiplegenomes.RAST.CDS.952

11. 5-Nucleotidase (CMP), EC 3.1.3.5, 3.1.3.91
   CMP + H2O -> Cytidine + phosphate  (cytosol)
   Genes: (Aliivibrio_sp._A37_bc81__testmultiplegenomes.RAST.CDS.2105 or Aliivibrio_sp._A37_bc81__testmultiplegenomes.RAST.CDS.1551) or (Aliivibrio_sp._A37_bc81__testmultiplegenomes.RAST.CDS.162 or Aliivibrio_sp._A37_bc81__testmultiplegenomes.RAST.CDS.3237) or Aliivibrio_sp._A37_bc81__testmultiplegenomes.RAST.CDS.1551

12. Cytidine Deaminase, EC 3.5.4.5
   Cytidine + H2O + H+ -> Ammonium + Uridine  (cytosol)
   Genes: Aliivibrio_sp._A37_bc81__testmultiplegenomes.RAST.CDS.952

13. 5-Nucleotidase (dTMP), EC 3.1.3.35, 3.1.3.5, 3.1.3.89
   dTMP + H2O -> phosphate + Thymidine  (cytosol)
   Genes: (Aliivibrio_sp._A37_bc81__testmultiplegenomes.RAST.CDS.1551 or Aliivibrio_sp._A37_bc81__testmultiplegenomes.RAST.CDS.2105) or (Aliivibrio_sp._A37_bc81__testmultiplegenomes.RAST.CDS.3237 or Aliivibrio_sp._A37_bc81__testmultiplegenomes.RAST.CDS.162) or Aliivibrio_sp._A37_bc81__testmultiplegenomes.RAST.CDS.1551

Subsystem: Pyrimidine catabolism